A KEGG organism pathway
Organism: Mycobacterium tuberculosis Haarlem/NITR202 (Prokaryotes > Bacteria > Actinomycetota > Mycobacterium) (part 3 of 6)
Derived from the reference map by orthology, which does not show that the pathway is active here.

[Reaction sequence 32]
4. N-Acetyl-alpha-D-glucosamine 1-phosphate <=> UDP-N-acetyl-alpha-D-glucosamine. UTP + N-Acetyl-alpha-D-glucosamine 1-phosphate <=> Diphosphate + UDP-N-acetyl-alpha-D-glucosamine (R00416, EC 2.7.7.23). Catalysed by bifunctional UDP-N-acetylglucosamine pyrophosphorylase / glucosamine-1-phosphate N-acetyltransferase: glmU.
5. UDP-N-acetyl-alpha-D-glucosamine <=> UDP-N-acetyl-3-(1-carboxyvinyl)-D-glucosamine. Phosphoenolpyruvate + UDP-N-acetyl-alpha-D-glucosamine <=> UDP-N-acetyl-3-(1-carboxyvinyl)-D-glucosamine + Orthophosphate (R00660, EC 2.5.1.7). Catalysed by UDP-N-acetylglucosamine 1-carboxyvinyltransferase: I917_09350.
6. UDP-N-acetyl-3-(1-carboxyvinyl)-D-glucosamine <=> UDP-N-acetylmuramate. UDP-N-acetylmuramate + NAD+ <=> UDP-N-acetyl-3-(1-carboxyvinyl)-D-glucosamine + NADH + H+ (R03191, EC 1.3.1.98). Catalysed by UDP-N-acetylmuramate dehydrogenase: murB (I917_03455). Alternatively: UDP-N-acetylmuramate + NADP+ <=> UDP-N-acetyl-3-(1-carboxyvinyl)-D-glucosamine + NADPH + H+ (R03192, EC 1.3.1.98). Catalysed by UDP-N-acetylmuramate dehydrogenase: murB.

[Reaction sequence 33 (genes listed for only part of it)]
1. Oxaloacetate + Propanoyl-CoA <=> 2-Methylcitrate. Reaction R00931. No gene is listed for this step.
2. 2-Methylcitrate <=> 2-Methyl-trans-aconitate. Reaction R11263. No gene is listed for this step.
3. 2-Methyl-trans-aconitate <=> (Z)-But-2-ene-1,2,3-tricarboxylate. Reaction R11264. No gene is listed for this step.
  Alternative to steps 2-3: 2-Methylcitrate <=> (Z)-But-2-ene-1,2,3-tricarboxylate. 2-Methylcitrate <=> (Z)-But-2-ene-1,2,3-tricarboxylate + H2O (R04424, EC 4.2.1.79). Catalysed by 2-methylcitrate dehydratase: I917_07990, I917_07995.
4. (Z)-But-2-ene-1,2,3-tricarboxylate <=> (2S,3R)-3-Hydroxybutane-1,2,3-tricarboxylate. Reaction R04425. No gene is listed for this step.
5. (2S,3R)-3-Hydroxybutane-1,2,3-tricarboxylate <=> Succinate. (2S,3R)-3-Hydroxybutane-1,2,3-tricarboxylate <=> Pyruvate + Succinate (R00409, EC 4.1.3.30). Catalysed by isocitrate/methylisocitrate lyase: I917_13565, I917_13570.
6. Succinate <=> Fumarate. Reaction R02164 (sdhA, I917_01780, I917_23320, I917_23325, I917_11010, I917_11015, I917_11020), as in step 8 of reaction sequence 16.
7. Fumarate <=> (S)-Malate. Reaction R01082. No gene is listed for this step.
8. (S)-Malate <=> Oxaloacetate. Reaction R00342 (I917_08815), as in step 10 of reaction sequence 16. Alternatively: Reaction R00361 (I917_19920), as in step 10 of reaction sequence 16.

[Reaction sequence 34 (genes listed for only part of it)]
1. L-Glutamate <=> N-Acetyl-L-glutamate. Acetyl-CoA + L-Glutamate <=> CoA + N-Acetyl-L-glutamate (R00259, EC 2.3.1.1). Catalysed by amino-acid N-acetyltransferase: I917_19265; N-acetylglutamate synthase: I917_03090.
2. N-Acetyl-L-glutamate <=> N-Acetyl-L-glutamate 5-phosphate. ATP + N-Acetyl-L-glutamate <=> ADP + N-Acetyl-L-glutamate 5-phosphate (R02649, EC 2.7.2.8). Catalysed by acetylglutamate kinase: I917_11710.
3. N-Acetyl-L-glutamate 5-phosphate <=> N-Acetyl-L-glutamate 5-semialdehyde. N-Acetyl-L-glutamate 5-semialdehyde + Orthophosphate + NADP+ <=> N-Acetyl-L-glutamate 5-phosphate + NADPH + H+ (R03443, EC 1.2.1.38). Catalysed by N-acetyl-gamma-glutamyl-phosphate reductase: argC (I917_11685).
4. N-Acetyl-L-glutamate 5-semialdehyde <=> N-Acetylornithine. N-Acetylornithine + 2-Oxoglutarate <=> N-Acetyl-L-glutamate 5-semialdehyde + L-Glutamate (R02283, EC 2.6.1.11). Catalysed by acetylornithine/N-succinyldiaminopimelate aminotransferase: argD.
5. N-Acetylornithine <=> L-Ornithine. Reaction R00669 or R02282. No gene is listed for this step.

[Reaction sequence 35 (genes listed for only part of it)]
1. IMP <=> Xanthosine 5'-phosphate. IMP + NAD+ + H2O <=> Xanthosine 5'-phosphate + NADH + H+ (R01130, EC 1.1.1.205). Catalysed by IMP dehydrogenase: I917_23970.
2. Xanthosine 5'-phosphate <=> GMP. ATP + Xanthosine 5'-phosphate + Ammonia <=> AMP + Diphosphate + GMP (R01230, EC 6.3.5.2). Catalysed by GMP synthase (glutamine-hydrolysing): guaA (I917_23865). Alternatively: ATP + Xanthosine 5'-phosphate + L-Glutamine + H2O <=> AMP + Diphosphate + GMP + L-Glutamate (R01231, EC 6.3.5.2). Catalysed by GMP synthase (glutamine-hydrolysing): guaA.
3. GMP <=> GDP. ATP + GMP <=> ADP + GDP (R00332, EC 2.7.4.8). Catalysed by guanylate kinase: gmk (I917_09860).
4. GDP <=> GTP. Reaction R00330. No gene is listed for this step.

[Reaction sequence 36 (genes listed for only part of it)]
1. ADP <=> dADP. dADP + Thioredoxin disulfide + H2O <=> Thioredoxin + ADP (R02017, EC 1.17.4.1). Catalysed by ribonucleoside-diphosphate reductase alpha chain: I917_21420, I917_21425; ribonucleoside-diphosphate reductase beta chain: I917_01685, nrdF1 (I917_13975), nrdF2 (I917_21390).
2. dADP <=> dATP. Reaction R01137. No gene is listed for this step.
3. New starting compound: GDP <=> dGDP. dGDP + Thioredoxin disulfide + H2O <=> GDP + Thioredoxin (R02019, EC 1.17.4.1). Catalysed by ribonucleoside-diphosphate reductase alpha chain: I917_21420, I917_21425; ribonucleoside-diphosphate reductase beta chain: I917_01685, nrdF1, nrdF2.
4. dGDP <=> dGTP. Reaction R01857. No gene is listed for this step.
5. New starting compound: CDP <=> dCDP. dCDP + Thioredoxin disulfide + H2O <=> Thioredoxin + CDP (R02024, EC 1.17.4.1). Catalysed by ribonucleoside-diphosphate reductase alpha chain: I917_21420, I917_21425; ribonucleoside-diphosphate reductase beta chain: I917_01685, nrdF1, nrdF2.
6. dCDP <=> dCTP. Reaction R02326. No gene is listed for this step.
7. New starting compound: UDP <=> dUDP. dUDP + Thioredoxin disulfide + H2O <=> Thioredoxin + UDP (R02018, EC 1.17.4.1). Catalysed by ribonucleoside-diphosphate reductase alpha chain: I917_21420, I917_21425; ribonucleoside-diphosphate reductase beta chain: I917_01685, nrdF1, nrdF2.
8. dUDP <=> dUTP. Reaction R02331. No gene is listed for this step.

[Reaction sequence 37 (genes listed for only part of it)]
1. Acetyl-CoA + Oxaloacetate <=> Citrate. Reaction R00351 (gltA), as in step 1 of reaction sequence 16.
2. Citrate <=> cis-Aconitate. Reaction R01325. No gene is listed for this step.
3. cis-Aconitate <=> Isocitrate. Reaction R01900. No gene is listed for this step.
4. Isocitrate <=> Glyoxylate. Isocitrate <=> Succinate + Glyoxylate (R00479, EC 4.1.3.1). Catalysed by isocitrate/methylisocitrate lyase: I917_13565, I917_13570.
5. Acetyl-CoA + Glyoxylate <=> (S)-Malate. (S)-Malate + CoA <=> Acetyl-CoA + H2O + Glyoxylate (R00472, EC 2.3.3.9). Catalysed by malate synthase: I917_13060.
6. (S)-Malate <=> Oxaloacetate. Reaction R00342 (I917_08815), as in step 10 of reaction sequence 16.

[Reaction sequence 38 (genes listed for only part of it)]
1. L-Valine <=> 3-Methyl-2-oxobutanoic acid. Reaction R01214. No gene is listed for this step.
2. 3-Methyl-2-oxobutanoic acid <=> 2-Dehydropantoate. 5,10-Methylenetetrahydrofolate + 3-Methyl-2-oxobutanoic acid + H2O <=> Tetrahydrofolate + 2-Dehydropantoate (R01226, EC 2.1.2.11). Catalysed by 3-methyl-2-oxobutanoate hydroxymethyltransferase: panB (I917_15655).
3. 2-Dehydropantoate <=> (R)-Pantoate. (R)-Pantoate + NADP+ <=> 2-Dehydropantoate + NADPH + H+ (R02472, EC 1.1.1.169). Catalysed by 2-dehydropantoate 2-reductase: I917_18170.
4. New starting compound: L-Aspartate <=> beta-Alanine. L-Aspartate <=> beta-Alanine + CO2 (R00489, EC 4.1.1.11). Catalysed by aspartate 1-decarboxylase: I917_25270.
5. (R)-Pantoate + beta-Alanine <=> Pantothenate. ATP + (R)-Pantoate + beta-Alanine <=> AMP + Diphosphate + Pantothenate (R02473, EC 6.3.2.1). Catalysed by pantoate--beta-alanine ligase: panC (I917_25275).

[Reaction sequence 39 (genes listed for only part of it)]
1. D-Glucose 1-phosphate <=> ADP-glucose. ATP + D-Glucose 1-phosphate <=> Diphosphate + ADP-glucose (R00948, EC 2.7.7.27). Catalysed by glucose-1-phosphate adenylyltransferase: glgC (I917_08640).
2. ADP-glucose <=> Amylose. Reaction R02421. No gene is listed for this step.
3. Amylose <=> Starch (R02110, EC 2.4.1.18). Catalysed by 1,4-alpha-glucan branching enzyme: I917_09430.
4. Starch <=> Maltodextrin. Starch + n H2O <=> (n+1) Maltodextrin (R11261, EC 3.2.1.68). Catalysed by isoamylase: I917_11075.
5. Maltodextrin <=> 1-alpha-D-[(1->4)-alpha-D-Glucosyl](n-1)-alpha-D-glucopyranoside. Reaction R01824. No gene is listed for this step.
6. 1-alpha-D-[(1->4)-alpha-D-Glucosyl](n-1)-alpha-D-glucopyranoside <=> alpha,alpha-Trehalose. 1-alpha-D-[(1->4)-alpha-D-Glucosyl](n-1)-alpha-D-glucopyranoside + H2O <=> alpha,alpha-Trehalose + Maltodextrin (R11256, EC 3.2.1.141). Catalysed by maltooligosyltrehalose trehalohydrolase: I917_11055.

[Reaction sequence 40 (genes listed for only part of it)]
1. GTP <=> (8S)-3',8-Cyclo-7,8-dihydroguanosine 5'-triphosphate. GTP + S-Adenosyl-L-methionine + Reduced acceptor <=> (8S)-3',8-Cyclo-7,8-dihydroguanosine 5'-triphosphate + 5'-Deoxyadenosine + L-Methionine + Acceptor (R09394, EC 4.1.99.22). Catalysed by GTP 3',8-cyclase: moaA (I917_06110).
2. (8S)-3',8-Cyclo-7,8-dihydroguanosine 5'-triphosphate <=> Precursor Z. (8S)-3',8-Cyclo-7,8-dihydroguanosine 5'-triphosphate + H2O <=> Precursor Z + Diphosphate (R11372, EC 4.6.1.17). Catalysed by cyclic pyranopterin monophosphate synthase: moaC (I917_23370).
3. Precursor Z <=> Molybdopterin. Precursor Z + 2 Thiocarboxy-[sulfur-carrier protein] <=> Molybdopterin + 2 Sulfur-carrier protein (R09395, EC 2.8.1.12). Catalysed by molybdopterin synthase catalytic subunit: I917_21885; MoaE-MoaD fusion protein: I917_23365.
4. Molybdopterin <=> Adenylated molybdopterin. Reaction R09726. No gene is listed for this step.
5. Adenylated molybdopterin <=> Molybdoenzyme molybdenum cofactor. Adenylated molybdopterin + Molybdate <=> Molybdoenzyme molybdenum cofactor + AMP + H2O (R09735, EC 2.10.1.1). Catalysed by molybdopterin molybdotransferase: I917_03155.

[Reaction sequence 41 (genes listed for only part of it)]
1. UDP <=> dUDP. Reaction R02018 (I917_21420, I917_21425, I917_01685, nrdF1, nrdF2), as in step 7 of reaction sequence 36.
2. dUDP <=> dUTP. Reaction R02331. No gene is listed for this step.
3. dUTP <=> dUMP. dUTP + H2O <=> dUMP + Diphosphate (R02100, EC 3.6.1.23). Catalysed by dUTP diphosphatase: dut (I917_18945).
4. dUMP <=> dTMP. dUMP + 5,10-Methylenetetrahydrofolate <=> Dihydrofolate + dTMP (R02101, EC 2.1.1.45). Catalysed by thymidylate synthase: thyA (I917_19370). Alternatively: 5,10-Methylenetetrahydrofolate + dUMP + NADPH + H+ <=> Tetrahydrofolate + dTMP + NADP+ (R06613, EC 2.1.1.148). Catalysed by thymidylate synthase (FAD): thyX (I917_19310).
5. dTMP <=> dTDP. Reaction R02094. No gene is listed for this step.
6. dTDP <=> dTTP. Reaction R02093. No gene is listed for this step.

[Reaction sequence 42 (genes listed for only part of it)]
1. L-Glutamate + L-Cysteine <=> gamma-L-Glutamyl-L-cysteine. ATP + L-Glutamate + L-Cysteine <=> ADP + Orthophosphate + gamma-L-Glutamyl-L-cysteine (R00894, EC 6.3.2.2). Catalysed by glutamate---cysteine ligase / carboxylate-amine ligase: I917_03115.
2. New starting compound: L-Histidine <=> Hercynine. Reaction R01169. No gene is listed for this step.
3. gamma-L-Glutamyl-L-cysteine + Hercynine <=> gamma-L-Glutamyl-S-(hercyn-2-yl)-L-cysteine S-oxide. Hercynine + gamma-L-Glutamyl-L-cysteine + Oxygen <=> gamma-L-Glutamyl-S-(hercyn-2-yl)-L-cysteine S-oxide + H2O (R11013, EC 1.14.99.50). Catalysed by gamma-glutamyl hercynylcysteine S-oxide synthase: I917_25965.
4. gamma-L-Glutamyl-S-(hercyn-2-yl)-L-cysteine S-oxide <=> S-(Hercyn-2-yl)-L-cysteine S-oxide. gamma-L-Glutamyl-S-(hercyn-2-yl)-L-cysteine S-oxide + H2O <=> S-(Hercyn-2-yl)-L-cysteine S-oxide + L-Glutamate (R11021, EC 3.5.1.118). Catalysed by gamma-glutamyl hercynylcysteine S-oxide hydrolase: I917_25960.
5. S-(Hercyn-2-yl)-L-cysteine S-oxide <=> Ergothioneine. S-(Hercyn-2-yl)-L-cysteine S-oxide + Reduced acceptor <=> Ergothioneine + Pyruvate + Ammonia + Acceptor (R11023, EC 4.4.1.36). Catalysed by hercynylcysteine S-oxide lyase: I917_25945.

[Reaction sequence 43 (genes listed for only part of it)]
1. Ammonia <=> L-Glutamine. ATP + L-Glutamate + Ammonia <=> ADP + Orthophosphate + L-Glutamine (R00253, EC 6.3.1.2). Catalysed by glutamine synthetase: I917_15625.
2. L-Glutamine <=> Carbamoyl phosphate. 2 ATP + L-Glutamine + HCO3- + H2O <=> 2 ADP + Orthophosphate + L-Glutamate + Carbamoyl phosphate (R00575, EC 6.3.5.5). Catalysed by carbamoyl-phosphate synthase small subunit: I917_09810.
3. Carbamoyl phosphate <=> L-Citrulline. Reaction R01398. No gene is listed for this step.
4. L-Citrulline <=> N-(L-Arginino)succinate. Reaction R01954. No gene is listed for this step.
5. N-(L-Arginino)succinate <=> L-Arginine. N-(L-Arginino)succinate <=> Fumarate + L-Arginine (R01086, EC 4.3.2.1). Catalysed by argininosuccinate lyase: I917_11745.
6. L-Arginine <=> CO2 + Ammonia. L-Arginine + 2 H2O <=> L-Ornithine + CO2 + 2 Ammonia (R13308, EC 3.5.3.27). Catalysed by arginine dihydrolase: I917_16320.

[Reaction sequence 44]
1. Chorismate <=> Prephenate (R01715, EC 5.4.99.5). Catalysed by chorismate mutase: I917_06685, I917_13375.
2. Prephenate <=> Phenylpyruvate. Prephenate <=> Phenylpyruvate + H2O + CO2 (R01373, EC 4.2.1.51). Catalysed by prephenate dehydratase: I917_26985.
3. Phenylpyruvate <=> L-Phenylalanine. L-Phenylalanine + 2-Oxoglutarate <=> Phenylpyruvate + L-Glutamate (R00694, EC 2.6.1.9). Catalysed by histidinol-phosphate aminotransferase: I917_11285, I917_15705, I917_26490.

[Reaction sequence 45]
1. Chorismate <=> Prephenate. Reaction R01715 (I917_06685, I917_13375), as in step 1 of reaction sequence 44.
2. Prephenate <=> 3-(4-Hydroxyphenyl)pyruvate. Prephenate + NAD+ <=> 3-(4-Hydroxyphenyl)pyruvate + CO2 + NADH + H+ (R01728, EC 1.3.1.12). Catalysed by prephenate dehydrogenase: I917_26345.
3. 3-(4-Hydroxyphenyl)pyruvate <=> L-Tyrosine. L-Tyrosine + 2-Oxoglutarate <=> 3-(4-Hydroxyphenyl)pyruvate + L-Glutamate (R00734, EC 2.6.1.9). Catalysed by histidinol-phosphate aminotransferase: I917_11285, I917_15705, I917_26490.

[Reaction sequence 46 (genes listed for only part of it)]
1. Tetrahydrofolate <=> 5,10-Methylenetetrahydrofolate. 5,10-Methylenetetrahydrofolate + Glycine + H2O <=> Tetrahydrofolate + L-Serine (R00945, EC 2.1.2.1). Catalysed by glycine hydroxymethyltransferase: glyA (I917_07770).
2. 5,10-Methylenetetrahydrofolate <=> 5,10-Methenyltetrahydrofolate. 5,10-Methylenetetrahydrofolate + NADP+ <=> 5,10-Methenyltetrahydrofolate + NADPH (R01220, EC 1.5.1.5). Catalysed by methylenetetrahydrofolate dehydrogenase (NADP+) / methenyltetrahydrofolate cyclohydrolase: I917_23600.
3. 5,10-Methenyltetrahydrofolate <=> 10-Formyltetrahydrofolate. 5,10-Methenyltetrahydrofolate + H2O <=> 10-Formyltetrahydrofolate + H+ (R01655, EC 3.5.4.9). Catalysed by methylenetetrahydrofolate dehydrogenase (NADP+) / methenyltetrahydrofolate cyclohydrolase: I917_23600.
4. 10-Formyltetrahydrofolate <=> Tetrahydrofolate. Reaction R00943. No gene is listed for this step.

[Reaction sequence 47 (genes listed for only part of it)]
1. L-Aspartate <=> Iminoaspartate. Reaction R00481 or R07410 or R07407. No gene is listed for this step.
2. Iminoaspartate <=> Quinolinate. Reaction R04292. No gene is listed for this step.
3. Quinolinate <=> Nicotinate D-ribonucleotide. Nicotinate D-ribonucleotide + Diphosphate + CO2 <=> Quinolinate + 5-Phospho-alpha-D-ribose 1-diphosphate (R03348, EC 2.4.2.19). Catalysed by nicotinate-nucleotide pyrophosphorylase (carboxylating): I917_11255.
4. Nicotinate D-ribonucleotide <=> Deamino-NAD+. ATP + Nicotinate D-ribonucleotide <=> Diphosphate + Deamino-NAD+ (R03005, EC 2.7.7.18). Catalysed by nicotinate-nucleotide adenylyltransferase: nadD (I917_17085).
5. Deamino-NAD+ <=> NAD+. ATP + Deamino-NAD+ + L-Glutamine + H2O <=> AMP + Diphosphate + NAD+ + L-Glutamate (R00257, EC 6.3.5.1). Catalysed by NAD+ synthase (glutamine-hydrolysing): nadE (I917_17190).

[Reaction sequence 48 (genes listed for only part of it)]
1. Sulfate <=> Adenylyl sulfate. ATP + Sulfate <=> Diphosphate + Adenylyl sulfate (R00529, EC 2.7.7.4). Catalysed by sulfate adenylyltransferase subunit 2: I917_09115.
2. Adenylyl sulfate <=> 3'-Phosphoadenylyl sulfate. Reaction R00509. No gene is listed for this step.
3. 3'-Phosphoadenylyl sulfate <=> Sulfite. Thioredoxin + 3'-Phosphoadenylyl sulfate <=> Thioredoxin disulfide + Sulfite + Adenosine 3',5'-bisphosphate (R02021, EC 1.8.4.8). Catalysed by phosphoadenosine phosphosulfate reductase: I917_16860.
4. Sulfite <=> Hydrogen sulfide. Hydrogen sulfide + 6 Oxidized ferredoxin + 3 H2O <=> Sulfite + 6 Reduced ferredoxin + 6 H+ (R00859, EC 1.8.7.1). Catalysed by sulfite reductase (ferredoxin): I917_16855.

[Reaction sequence 49 (genes listed for only part of it)]
1. Pyruvate <=> (R)-2-Methylmalate. Reaction R07399. No gene is listed for this step.
2. (R)-2-Methylmalate <=> 2-Methylmaleate. (R)-2-Methylmalate <=> 2-Methylmaleate + H2O (R03896, EC 4.2.1.35). Catalysed by 3-isopropylmalate/(R)-2-methylmalate dehydratase large subunit: I917_20975; 3-isopropylmalate/(R)-2-methylmalate dehydratase small subunit: leuD.
3. 2-Methylmaleate <=> D-erythro-3-Methylmalate. 2-Methylmaleate + H2O <=> D-erythro-3-Methylmalate (R03898, EC 4.2.1.35). Catalysed by 3-isopropylmalate/(R)-2-methylmalate dehydratase large subunit: I917_20975; 3-isopropylmalate/(R)-2-methylmalate dehydratase small subunit: leuD.
4. D-erythro-3-Methylmalate <=> 2-Oxobutanoate. 2-Oxobutanoate + CO2 + NADH + H+ <=> D-erythro-3-Methylmalate + NAD+ (R00994, EC 1.1.1.85). Catalysed by 3-isopropylmalate dehydrogenase: I917_21025.

[Reaction sequence 50 (genes listed for only part of it)]
1. Glycine + Lipoylprotein <=> [Protein]-S8-aminomethyldihydrolipoyllysine + CO2. Reaction R03425. No gene is listed for this step.
2. [Protein]-S8-aminomethyldihydrolipoyllysine + Tetrahydrofolate <=> Dihydrolipoylprotein + 5,10-Methylenetetrahydrofolate + Ammonia (R04125, EC 2.1.2.10). Catalysed by glycine cleavage system T protein (aminomethyltransferase): gcvT (I917_15530).
3. Dihydrolipoylprotein <=> Lipoylprotein. Dihydrolipoylprotein + NAD+ <=> Lipoylprotein + NADH + H+ (R03815, EC 1.8.1.4). Catalysed by dihydrolipoyl dehydrogenase: I917_03315.
4. From the substrate of step 2: Glycine + Tetrahydrofolate <=> Ammonia + 5,10-Methylenetetrahydrofolate. Glycine + Tetrahydrofolate + NAD+ <=> 5,10-Methylenetetrahydrofolate + Ammonia + CO2 + NADH + H+ (R01221, EC 1.4.1.27). Catalysed by dihydrolipoyl dehydrogenase: I917_03315; glycine cleavage system T protein (aminomethyltransferase): gcvT; glycine cleavage system H protein: I917_12975.

[Reaction sequence 51]
1. Nitrate <=> Nitrite. Nitrite + Acceptor + H2O <=> Nitrate + Reduced acceptor (R00798, EC 1.7.99.-). Catalysed by nitrate reductase / nitrite oxidoreductase, alpha subunit: I917_12340; nitrate reductase gamma subunit: I917_08270. Alternatively: Nitrate + Hydroquinone <=> Nitrite + Quinone + H2O (R09497, EC 1.7.5.1). Catalysed by nitrate reductase / nitrite oxidoreductase, alpha subunit: I917_12340; nitrate reductase gamma subunit: I917_08270.
2. Nitrite <=> Ammonia. Ammonia + 3 NAD+ + 2 H2O <=> Nitrite + 3 NADH + 3 H+ (R00787, EC 1.7.1.15). Catalysed by nitrite reductase (NADH) large subunit: I917_01805; nitrite reductase (NADH) small subunit: I917_01810.

[Reaction sequence 52 (genes listed for only part of it)]
1. Sedoheptulose 7-phosphate <=> D-glycero-alpha-D-manno-Heptose 7-phosphate (R09769, EC 5.3.1.28). Catalysed by D-sedoheptulose 7-phosphate isomerase: I917_00865.
2. D-glycero-alpha-D-manno-Heptose 7-phosphate <=> D-glycero-alpha-D-manno-Heptose 1,7-bisphosphate. D-glycero-alpha-D-manno-Heptose 7-phosphate + ATP <=> D-glycero-alpha-D-manno-Heptose 1,7-bisphosphate + ADP (R09770, EC 2.7.1.168). Catalysed by D-glycero-alpha-D-manno-heptose-7-phosphate kinase: I917_00875.
3. D-glycero-alpha-D-manno-Heptose 1,7-bisphosphate <=> D-glycero-alpha-D-manno-Heptose 1-phosphate. D-glycero-alpha-D-manno-Heptose 1,7-bisphosphate + H2O <=> D-glycero-alpha-D-manno-Heptose 1-phosphate + Orthophosphate (R09771, EC 3.1.3.83). Catalysed by D-glycero-D-manno-heptose 1,7-bisphosphate phosphatase: I917_00870.
4. D-glycero-alpha-D-manno-Heptose 1-phosphate <=> GDP-D-glycero-alpha-D-manno-heptose. Reaction R09772. No gene is listed for this step.

[Reaction sequence 53 (genes listed for only part of it)]
1. L-Methionine <=> S-Adenosyl-L-methionine. Orthophosphate + Diphosphate + S-Adenosyl-L-methionine <=> ATP + L-Methionine + H2O (R00177, EC 2.5.1.6). Catalysed by S-adenosylmethionine synthetase: I917_09875.
2. S-Adenosyl-L-methionine <=> S-Adenosyl-L-homocysteine. Reaction R04858. No gene is listed for this step.
3. S-Adenosyl-L-homocysteine <=> L-Homocysteine. S-Adenosyl-L-homocysteine + H2O <=> Adenosine + L-Homocysteine (R00192, EC 3.13.2.1). Catalysed by adenosylhomocysteinase: I917_22815.
4. L-Serine + L-Homocysteine <=> L-Cystathionine. Reaction R01290. No gene is listed for this step.

[Reaction sequence 54 (genes listed for only part of it)]
1. IMP <=> N6-(1,2-Dicarboxyethyl)-AMP. GTP + IMP + L-Aspartate <=> GDP + Orthophosphate + N6-(1,2-Dicarboxyethyl)-AMP (R01135, EC 6.3.4.4). Catalysed by adenylosuccinate synthase: I917_02545.
2. N6-(1,2-Dicarboxyethyl)-AMP <=> AMP. Reaction R01083. No gene is listed for this step.
3. AMP <=> ADP. ATP + AMP <=> 2 ADP (R00127, EC 2.7.4.3). Catalysed by adenylate kinase: adk (I917_05190).
4. ADP <=> ATP. Reaction R00331. No gene is listed for this step.

[Reaction sequence 55 (genes listed for only part of it)]
1. Putrescine <=> N-Acetylputrescine. Reaction R01156. No gene is listed for this step.
2. N-Acetylputrescine <=> N4-Acetylaminobutanal. N-Acetylputrescine + H2O + Oxygen <=> N4-Acetylaminobutanal + Ammonia + Hydrogen peroxide (R04025, EC 1.4.3.4). Catalysed by monoamine oxidase: I917_22280.
3. N4-Acetylaminobutanal <=> 4-Acetamidobutanoate. N4-Acetylaminobutanal + NAD+ + H2O <=> 4-Acetamidobutanoate + NADH + H+ (R05050, EC 1.2.1.3). Catalysed by aldehyde dehydrogenase (NAD+): I917_23140.
4. 4-Acetamidobutanoate <=> 4-Aminobutanoate. Reaction R01987. No gene is listed for this step.

[Reaction sequence 56 (genes listed for only part of it)]
1. Triacylglycerol <=> 1,2-Diacyl-sn-glycerol. Triacylglycerol + H2O <=> 1,2-Diacyl-sn-glycerol + Fatty acid (R02250, EC 3.1.1.3). Catalysed by triacylglycerol lipase: I917_21755.
2. 1,2-Diacyl-sn-glycerol <=> 1-Acylglycerol. 1,2-Diacyl-sn-glycerol + H2O <=> 1-Acylglycerol + Fatty acid (R02687, EC 3.1.1.3). Catalysed by triacylglycerol lipase: I917_21755.
3. 1-Acylglycerol <=> Glycerol. Reaction R01351. No gene is listed for this step.

[Reaction sequence 57 (genes listed for only part of it)]
1. Phosphatidate <=> CDP-diacylglycerol. Reaction R01799. No gene is listed for this step.
2. CDP-diacylglycerol <=> Phosphatidylserine. CDP-diacylglycerol + L-Serine <=> CMP + Phosphatidylserine (R01800, EC 2.7.8.8). Catalysed by CDP-diacylglycerol---serine O-phosphatidyltransferase: I917_03145.
3. Phosphatidylserine <=> Phosphatidylethanolamine. Phosphatidylserine <=> Phosphatidylethanolamine + CO2 (R02055, EC 4.1.1.65). Catalysed by phosphatidylserine decarboxylase: I917_03150.

[Reaction sequence 58]
1. Starch <=> D-Glucose 1-phosphate. Starch + Orthophosphate <=> Amylose + D-Glucose 1-phosphate (R02111, EC 2.4.1.1). Catalysed by glycogen phosphorylase: I917_09440; 4-alpha-glucanotransferase: I917_12655.
2. D-Glucose 1-phosphate <=> D-Glucose 6-phosphate (R08639, EC 5.4.2.2). Catalysed by phosphoglucomutase: I917_21540.

[Reaction sequence 59 (genes listed for only part of it)]
1. D-Mannose <=> D-Mannose 6-phosphate. Reaction R01326. No gene is listed for this step.
2. D-Mannose 6-phosphate <=> D-Mannose 1-phosphate (R01818, EC 5.4.2.8). Catalysed by phosphomannomutase: I917_23265.
3. D-Mannose 1-phosphate <=> GDP-mannose. GTP + D-Mannose 1-phosphate <=> Diphosphate + GDP-mannose (R00885, EC 2.7.7.13). Catalysed by mannose-1-phosphate guanylyltransferase: I917_22930.

[Reaction sequence 60 (genes listed for only part of it)]
1. GDP-mannose <=> GDP-4-dehydro-6-deoxy-D-mannose. Reaction R00888. No gene is listed for this step.
2. GDP-4-dehydro-6-deoxy-D-mannose <=> GDP-6-deoxy-D-mannose. GDP-6-deoxy-D-mannose + NAD+ <=> GDP-4-dehydro-6-deoxy-D-mannose + NADH + H+ (R03397, EC 1.1.1.281). Catalysed by GDP-4-dehydro-6-deoxy-D-mannose reductase: I917_00860. Alternatively: GDP-6-deoxy-D-mannose + NADP+ <=> GDP-4-dehydro-6-deoxy-D-mannose + NADPH + H+ (R03399, EC 1.1.1.281). Catalysed by GDP-4-dehydro-6-deoxy-D-mannose reductase: I917_00860.

[Further reactions]
  Acetoacetyl-[acp] <=> (3R)-3-Hydroxybutanoyl-[acyl-carrier protein]. (3R)-3-Hydroxybutanoyl-[acyl-carrier protein] + NADP+ <=> Acetoacetyl-[acp] + NADPH + H+ (R04533, EC 1.1.1.100). Catalysed by 3-oxoacyl-[acyl-carrier protein] reductase: fabG (I917_01755), fabG (I917_09585).
  3-Oxohexanoyl-[acp] <=> (3R)-3-Hydroxyhexanoyl-[acyl-carrier protein]. (3R)-3-Hydroxyhexanoyl-[acyl-carrier protein] + NADP+ <=> 3-Oxohexanoyl-[acp] + NADPH + H+ (R04953, EC 1.1.1.100). Catalysed by 3-oxoacyl-[acyl-carrier protein] reductase: fabG.
  3-Oxooctanoyl-[acp] <=> (3R)-3-Hydroxyoctanoyl-[acyl-carrier protein]. (3R)-3-Hydroxyoctanoyl-[acyl-carrier protein] + NADP+ <=> 3-Oxooctanoyl-[acp] + NADPH + H+ (R04536, EC 1.1.1.100). Catalysed by 3-oxoacyl-[acyl-carrier protein] reductase: fabG.
  3-Oxodecanoyl-[acp] <=> (3R)-3-Hydroxydecanoyl-[acyl-carrier protein]. (3R)-3-Hydroxydecanoyl-[acyl-carrier protein] + NADP+ <=> 3-Oxodecanoyl-[acp] + NADPH (R04534, EC 1.1.1.100). Catalysed by 3-oxoacyl-[acyl-carrier protein] reductase: fabG.
  3-Oxododecanoyl-[acp] <=> (3R)-3-Hydroxydodecanoyl-[acyl-carrier protein]. (3R)-3-Hydroxydodecanoyl-[acyl-carrier protein] + NADP+ <=> 3-Oxododecanoyl-[acp] + NADPH + H+ (R04964, EC 1.1.1.100). Catalysed by 3-oxoacyl-[acyl-carrier protein] reductase: fabG.
  3-Oxotetradecanoyl-[acp] <=> (3R)-3-Hydroxytetradecanoyl-[acyl-carrier protein]. (3R)-3-Hydroxytetradecanoyl-[acyl-carrier protein] + NADP+ <=> 3-Oxotetradecanoyl-[acp] + NADPH + H+ (R04566, EC 1.1.1.100). Catalysed by 3-oxoacyl-[acyl-carrier protein] reductase: fabG.
  3-Oxohexadecanoyl-[acp] <=> (3R)-3-Hydroxypalmitoyl-[acyl-carrier protein]. (3R)-3-Hydroxypalmitoyl-[acyl-carrier protein] + NADP+ <=> 3-Oxohexadecanoyl-[acp] + NADPH + H+ (R04543, EC 1.1.1.100). Catalysed by 3-oxoacyl-[acyl-carrier protein] reductase: fabG.
  (25R)-3alpha,7alpha,12alpha-Trihydroxy-5beta-cholestan-26-oyl-CoA <=> (25S)-3alpha,7alpha,12alpha-Trihydroxy-5beta-cholestan-26-oyl-CoA (R08734, EC 5.1.99.4). Catalysed by alpha-methylacyl-CoA racemase: I917_08095.
  (25R)-3alpha,7alpha-Dihydroxy-5beta-cholestanoyl-CoA <=> (25S)-3alpha,7alpha-Dihydroxy-5beta-cholestanoyl-CoA (R08739, EC 5.1.99.4). Catalysed by alpha-methylacyl-CoA racemase: I917_08095.
  Obtusifoliol <=> 4alpha-Methyl-5alpha-ergosta-8,14,24(28)-trien-3beta-ol. Obtusifoliol + 3 [Reduced NADPH---hemoprotein reductase] + 3 Oxygen <=> 4alpha-Methyl-5alpha-ergosta-8,14,24(28)-trien-3beta-ol + Formate + 3 [Oxidized NADPH---hemoprotein reductase] + 4 H2O (R05731, EC 1.14.14.154). Catalysed by sterol 14alpha-demethylase: I917_05415.
  3-Hydroxypropionyl-CoA <=> Propenoyl-CoA. 3-Hydroxypropionyl-CoA <=> Propenoyl-CoA + H2O (R03045, EC 4.2.1.17). Catalysed by enoyl-CoA hydratase: I917_10450, I917_17560, I917_21335; 3-hydroxyacyl-CoA dehydrogenase / enoyl-CoA hydratase / 3-hydroxybutyryl-CoA epimerase: I917_06050.
  Propanoyl-CoA <=> (S)-Methylmalonyl-CoA. ATP + Propanoyl-CoA + HCO3- <=> ADP + Orthophosphate + (S)-Methylmalonyl-CoA (R01859, EC 6.4.1.3). Catalysed by acyl-CoA carboxylase epsilon subunit: I917_23065.
  Lanosterol <=> 4,4-Dimethyl-5alpha-cholesta-8,14,24-trien-3beta-ol. Lanosterol + 3 [Reduced NADPH---hemoprotein reductase] + 3 Oxygen <=> 4,4-Dimethyl-5alpha-cholesta-8,14,24-trien-3beta-ol + Formate + 3 [Oxidized NADPH---hemoprotein reductase] + 4 H2O (R05640, EC 1.14.14.154). Catalysed by sterol 14alpha-demethylase: I917_05415.
  Ultra-long-chain di-unsaturated 3-oxo-fatty acyl-[acyl-carrier protein] <=> Ultra-long-chain di-unsaturated (3R)-3-hydroxyacyl-[acyl-carrier protein]. Ultra-long-chain di-unsaturated (3R)-3-hydroxyacyl-[acyl-carrier protein] + NADP+ <=> Ultra-long-chain di-unsaturated 3-oxo-fatty acyl-[acyl-carrier protein] + NADPH + H+ (R13271, EC 1.1.1.-). Catalysed by meromycolic acid 3-oxoacyl-[acyl-carrier protein] reductase: I917_10535.
  Ultra-long-chain di-unsaturated (3R)-3-hydroxyacyl-[acyl-carrier protein] <=> Ultra-long-chain di-unsaturated trans-2-enoyl-[acyl-carrier protein]. Ultra-long-chain di-unsaturated (3R)-3-hydroxyacyl-[acyl-carrier protein] <=> Ultra-long-chain di-unsaturated trans-2-enoyl-[acyl-carrier protein] + H2O (R13272, EC 4.2.1.-). Catalysed by meromycolic acid (3R)-3-hydroxyacyl-[acyl-carrier protein] dehydratase HadB: I917_04550; meromycolic acid (3R)-3-hydroxyacyl-[acyl-carrier protein] dehydratase HadC: I917_04555; meromycolic acid (3R)-3-hydroxyacyl-[acyl-carrier protein] dehydratase HadD: I917_03630.
  2-Hydroxy-2,4-pentadienoate <=> 4-Hydroxy-2-oxopentanoate. 2-Hydroxy-2,4-pentadienoate + H2O <=> 4-Hydroxy-2-oxopentanoate (R02601, EC 4.2.1.80). Catalysed by 2-keto-4-pentenoate hydratase: I917_24815.
  4-Hydroxy-2-oxopentanoate <=> Pyruvate + Acetaldehyde. Acetaldehyde + Pyruvate <=> 4-Hydroxy-2-oxopentanoate (R00750, EC 4.1.3.39). Catalysed by 4-hydroxy 2-oxovalerate aldolase: I917_24355, I917_24800.
  Acetaldehyde <=> Acetyl-CoA. Acetaldehyde + CoA + NAD+ <=> Acetyl-CoA + NADH + H+ (R00228, EC 1.2.1.10). Catalysed by acetaldehyde dehydrogenase: I917_24810.

Name of this pathway: Metabolic pathways - Mycobacterium tuberculosis Haarlem/NITR202
KEGG pathway mtuh01100
